Folate Metabolism in Lactobacillus florum DSM 22689 JCM 16035
Subsystem of EMBL GEMs Lactobacillus florum DSM 22689 JCM 16035, a genome-scale metabolic model of Lactobacillus florum DSM 22689 JCM 16035. It holds 11 reactions and 6 genes.
The model file names no subsystems; reactions are grouped by the subsystem or pathway that their identifiers have in BiGG, VMH, KEGG or MetaCyc, so a group may be only a fragment of its pathway.

1. Dihydrofolate reductase (DHFOR2)
   7,8-Dihydrofolate + NADP+ ⇌ NADPH + Folate  (cytosol)
   Genes: WP_054689734.1

2. Formate-tetrahydrofolate ligase (FTHFLi), EC 6.3.4.3
   ATP + Formate + 5,6,7,8-Tetrahydrofolate → 10-Formyltetrahydrofolate + ADP + Phosphate  (cytosol)
   Genes: WP_009166790.1 or WP_054689673.1

3. Methenyltetrahydrofolate cyclohydrolase (MTHFC), EC 3.5.4.9
   H2O + 5,10-Methenyltetrahydrofolate ⇌ 10-Formyltetrahydrofolate + H+  (cytosol)
   Genes: WP_009166790.1 or WP_054689673.1

4. Glycolaldehyde dehydrogenase (GCALDD), EC 1.2.1.21
   Glycolaldehyde + H2O + NAD+ → Glycolate + 2 H+ + NADH  (cytosol)

5. Methylenetetrahydrofolate dehydrogenase (NADP) (MTHFD), EC 1.5.1.5
   5,10-Methylenetetrahydrofolate + NADP+ ⇌ 5,10-Methenyltetrahydrofolate + NADPH  (cytosol)
   Genes: WP_009166790.1

6. Tetrahydrofolate aminomethyltransferase (THFAT), EC 2.1.2.10
   H2O + 5,10-Methenyltetrahydrofolate → 5-Formyltetrahydrofolate + H+  (cytosol)
   Genes: WP_056961294.1

7. Aminomethyltransferase (FOMETRi), EC 2.1.2.10
   5-Formyltetrahydrofolate + H+ → H2O + 5,10-Methenyltetrahydrofolate  (cytosol)
   Genes: WP_009166776.1

8. Methylenetetrahydrofolate dehydrogenase  NAD (MTHFD2i), EC 1.5.1.15
   5,10-Methylenetetrahydrofolate + NAD+ → 5,10-Methenyltetrahydrofolate + NADH  (cytosol)
   Genes: WP_009166790.1

9. 5,10-methylenetetrahydrofolate reductase (NADH) (MTHFR2), EC 1.5.1.20
   2 H+ + 5,10-Methylenetetrahydrofolate + NADH → 5-Methyltetrahydrofolate + NAD+  (cytosol)
   Genes: WP_056961964.1

10. 5,10-methylenetetrahydrofolate reductase (NADH) (MTHFR2_1), EC 1.5.1.20
   H+ + 5,10-Methylenetetrahydrofolate + NADH → 5-Methyltetrahydrofolate + NAD+  (cytosol)
   Genes: WP_056961964.1

11. 5 10 methylenetetrahydrofolatereductase  NADPH (MTHFR3), EC 1.5.1.20
   2 H+ + 5,10-Methylenetetrahydrofolate + NADPH → 5-Methyltetrahydrofolate + NADP+  (cytosol)
   Genes: WP_056961964.1